Cardiolipin Biosynthesis CL(18:1(9Z)/14:0/22:5(4Z,7Z,10Z,13Z,16Z)/16:1(9Z)) (SMP0291441)

Organism: Mus musculus
Category: Metabolite Pathway / Metabolic

Summary
Cardiolipin (CL) is an important component of the inner mitochondrial membrane where it constitutes about 20% of the total lipid composition. It is essential for the optimal function of numerous enzymes that are involved in mitochondrial energy metabolism (Wikipedia). Cardiolipin biosynthesis occurs mainly in the mitochondria, but there also exists an alternative synthesis route for CDP-diacylglycerol that takes place in the endoplasmic reticulum. This second route may supplement this pathway. All membrane-localized enzymes are coloured dark green in the image. First, dihydroxyacetone phosphate (or glycerone phosphate) from glycolysis is used by the cytosolic enzyme glycerol-3-phosphate dehydrogenase [NAD(+)] to synthesize sn-glycerol 3-phosphate. Second, the mitochondrial outer membrane enzyme glycerol-3-phosphate acyltransferase esterifies an acyl-group to the sn-1 position of sn-glycerol 3-phosphate to form 1-acyl-sn-glycerol 3-phosphate (lysophosphatidic acid or LPA). Third, the enzyme 1-acyl-sn-glycerol-3-phosphate acyltransferase converts LPA into phosphatidic acid (PA or 1,2-diacyl-sn-glycerol 3-phosphate) by esterifying an acyl-group to the sn-2 position of the glycerol backbone. PA is then transferred to the inner mitochondrial membrane to continue cardiolipin synthesis. Fourth, magnesium-dependent phosphatidate cytidylyltransferase catalyzes the conversion of PA into CDP-diacylglycerol. Fifth, CDP-diacylglycerol--glycerol-3-phosphate 3-phosphatidyltransferase synthesizes phosphatidylglycerophosphate (PGP). Sixth, phosphatidylglycerophosphatase and protein-tyrosine phosphatase dephosphorylates PGP to form phosphatidylglycerol (PG). Last, cardiolipin synthase catalyzes the synthesis of cardiolipin by transferring a phosphatidyl group from a second CDP-diacylglycerol to PG. It requires a divalent metal cation cofactor.

References
PMID 3027100, PMID 3755721, PMID 3015943, PMID 1721057, PMID 16682971, PMID 16141072